De Novo Triacylglycerol Biosynthesis TG(20:0/19:0/i-18:0) (SMP0033771, PW034673)

Organism: Homo sapiens
Category: Metabolic

Summary:
A triglyceride (TG, triacylglycerol, TAG, or triacylglyceride) is an ester derived from glycerol and three fatty acids. Triglycerides are the main constituents of body fat in humans and other animals, as well as vegetable fat. They are also present in the blood to enable the bidirectional transference of adipose fat and blood glucose from the liver, and are a major component of human skin oils. (Wikipedia) De novo biosynthesis of triglycerides is also known as the phosphatidic acid pathway, and it is mainly associated with the liver and adipose tissue. All membrane-localized enzymes are coloured dark green in the image. First, dihydroxyacetone phosphate (or glycerone phosphate) from glycolysis is used by the cytosolic enzyme glycerol-3-phosphate dehydrogenase [NAD(+)] to synthesize sn-glycerol 3-phosphate. Second, the mitochondrial outer membrane enzyme glycerol-3-phosphate acyltransferase esterifies an acyl-group to the sn-1 position of sn-glycerol 3-phosphate to form 1-acyl-sn-glycerol 3-phosphate (lysophosphatidic acid or LPA). The next three steps are localized to the endoplasmic reticulum membrane. The enzyme 1-acyl-sn-glycerol-3-phosphate acyltransferase converts LPA into phosphatidic acid (1,2-diacyl-sn-glycerol 3-phosphate) by esterifying an acyl-group to the sn-2 position of the glycerol backbone. Next, magnesium-dependent phosphatidate phosphatase catalyzes the conversion of phosphatidic acid into diacylglycerol. Last, the enzyme diacylglycerol O-acyltransferase synthesizes triacylglycerol from diacylglycerol and a fatty acyl-CoA.

Proteins:
Glycerol-3-phosphate acyltransferase 1, mitochondrial (GPAM, Q9HCL2); Glycerol-3-phosphate dehydrogenase [NAD(+)], cytoplasmic (GPD1, P21695); 1-acyl-sn-glycerol-3-phosphate acyltransferase alpha (AGPAT1, Q99943); Diacylglycerol O-acyltransferase 1 (DGAT1, O75907); Phosphatidate phosphatase LPIN1 (LPIN1, Q14693)

Metabolites:
Coenzyme A; DG(20:0/19:0/0:0); Dihydroxyacetone phosphate; Eicosanoyl-CoA; Glycerol 3-phosphate; Hydrogen Ion; Isooctadecanoyl-CoA; LPA(20:0/0:0); NAD; NADH; Nonadecanoyl-CoA; PA(20:0/19:0); Phosphate; TG(20:0/19:0/i-18:0); Water

Reactions and transport:
1. NADH + Dihydroxyacetone phosphate + Hydrogen Ion => NAD + Glycerol 3-phosphate; enzyme: Glycerol-3-phosphate dehydrogenase [NAD(+)], cytoplasmic (GPD1)
2. Eicosanoyl-CoA + Glycerol 3-phosphate => Coenzyme A + LPA(20:0/0:0); enzyme: Glycerol-3-phosphate acyltransferase 1, mitochondrial (GPAM)
3. LPA(20:0/0:0) + Nonadecanoyl-CoA => Coenzyme A + PA(20:0/19:0); enzyme: 1-acyl-sn-glycerol-3-phosphate acyltransferase alpha (AGPAT1)
4. Water + PA(20:0/19:0) => DG(20:0/19:0/0:0) + Phosphate; enzyme: Phosphatidate phosphatase LPIN1 (LPIN1)
5. DG(20:0/19:0/0:0) + Isooctadecanoyl-CoA => Coenzyme A + TG(20:0/19:0/i-18:0); enzyme: Diacylglycerol O-acyltransferase 1 (DGAT1)

Linked pathways:
Glycolysis via Dihydroxyacetone phosphate

References:
PMID 18238778, PMID 21873652, PMID 16214399, PMID 8944226, PMID 24549054, PMID 7772607, PMID 14702039, PMID 17974005